Glycosylphosphatidylinositol (GPI)-anchor biosynthesis in Yarrowia lipolytica
Subsystem of v4.1.2 (Halion1/dFBA-Y.lipo), a genome-scale metabolic model of Yarrowia lipolytica. It holds 7 reactions and 9 genes.

1. GPI-anchor assembly, step 2, EC 3.5.1.89
   6-(N-acetyl-alpha-D-glucosaminyl)-1-phosphatidyl-1D-myo-inositol + H2O <-> 6-(alpha-D-glucosaminyl)-1-phosphatidyl-1D-myo-inositol + acetate + H+  (endoplasmic reticulum)
   Genes: YALI0E21934g
   Evidence: PMID 10085243
   Note: Reaction included due to orthology with S. cerevisiae gene, added by getModelFromHomology

2. acylation of GPI inositol at 2 position, GPI-anchor assembly, step 3, EC 2.3.-.-
   6-(alpha-D-glucosaminyl)-1-phosphatidyl-1D-myo-inositol + palmitoyl-CoA <-> 6-(alpha-D-glucosaminyl)-O-acyl-1-phosphatidyl-1D-myo-inositol + coenzyme A  (endoplasmic reticulum)
   Genes: YALI0C23793g
   Evidence: PMID 12714589
   Note: Reaction included due to orthology and bidirectional BLAST with S. cerevisiae gene, added by getModelFromHomology

3. GPI-anchor assembly, step 5, EC 2.4.1.-
   6-(alpha-D-glucosaminyl)-O-acyl-1-phosphatidyl-1D-myo-inositol + dolichyl D-mannosyl phosphate <-> 6-O-[alpha-D-mannosyl-(1-4)-alpha-D-glucosaminyl]-O-acyl-1-phosphatidyl-1D-myo-inositol + dolichyl phosphate  (endoplasmic reticulum)
   Genes: YALI0E17391g and YALI0A20922g
   Evidence: PMID 11102867
   Note: Reaction included due to orthology and bidirectional BLAST with S. cerevisiae gene, added by getModelFromHomology, manual curated grRules

4. GPI-anchor assembly, step 6, EC 2.-.-.-
   6-O-[alpha-D-mannosyl-(1-4)-alpha-D-glucosaminyl]-O-acyl-1-phosphatidyl-1D-myo-inositol + phosphatidylethanolamine <-> 6-O-{2-O-[(2-aminoethyl)phosphoryl]-alpha-D-mannosyl-(1-4)-alpha-D-glucosaminyl}-O-acyl-1-phosphatidyl-1D-myo-inositol  (endoplasmic reticulum)
   Genes: YALI0F20570g
   Evidence: PMID 11102867
   Note: Reaction included due to orthology and bidirectional BLAST with S. cerevisiae gene, added by getModelFromHomology

5. GPI-anchor assembly, step 7, EC 2.4.1.-
   dolichyl D-mannosyl phosphate + 6-O-{2-O-[(2-aminoethyl)phosphoryl]-alpha-D-mannosyl-(1-4)-alpha-D-glucosaminyl}-O-acyl-1-phosphatidyl-1D-myo-inositol <-> dolichyl phosphate + 6-O-{alpha-D-mannosyl-(1-6)-2-O-[(2-aminoethyl)phosphoryl]-alpha-D-mannosyl-(1-4)-alpha-D-glucosaminyl}-O-acyl-1-phosphatidyl-1D-myo-inositol  (endoplasmic reticulum)
   Genes: YALI0F11649g
   Evidence: PMID 15623507
   Note: Reaction curated in iYali4.0

6. GPI-anchor assembly, step 8, EC 2.4.1.-
   6-O-{alpha-D-mannosyl-(1-6)-2-O-[(2-aminoethyl)phosphoryl]-alpha-D-mannosyl-(1-4)-alpha-D-glucosaminyl}-O-acyl-1-phosphatidyl-1D-myo-inositol + dolichyl D-mannosyl phosphate <-> 6-O-{alpha-D-mannosyl-(1-2)-alpha-D-mannosyl-(1-6)-2-O-[(2-aminoethyl)phosphoryl]-alpha-D-mannosyl-(1-4)-alpha-D-glucosaminyl}-O-acyl-1-phosphatidyl-1D-myo-inositol  (endoplasmic reticulum)
   Genes: YALI0D04202g
   Evidence: PMID 11102867
   Note: Reaction included due to orthology with S. cerevisiae gene, added by getModelFromHomology

7. GPI-anchor assembly, step 9, EC 2.-.-.-
   6-O-{alpha-D-mannosyl-(1-2)-alpha-D-mannosyl-(1-6)-2-O-[(2-aminoethyl)phosphoryl]-alpha-D-mannosyl-(1-4)-alpha-D-glucosaminyl}-O-acyl-1-phosphatidyl-1D-myo-inositol + phosphatidylethanolamine <-> 6-[6-(2-aminoethylphosphoryl)-alpha-mannosyl-(1-6)-2-(2-aminoethylphosphoryl)-alpha-mannosyl-(1-6)-alpha-2-(2-aminoethylphosphoryl)mannosyl-(1-4)-alpha-glucosaminyl]-O-acyl-1-phosphatidyl-1D-myo-inositol + diglyceride  (endoplasmic reticulum)
   Genes: YALI0E03960g or YALI0E12089g
   Evidence: PMID 10793139
   Note: Reaction included due to orthology with S. cerevisiae gene, added by getModelFromHomology